adenosine nucleotides degradation I in an organism or community that the file does not name
Subsystem of HS (PaulineGHG/aucomana), a genome-scale metabolic model of an organism or community that the file does not name. It holds 7 reactions and 16 genes.

reaction | equation | compartment | EC | gene rule | PMID
inosine-5'-monophosphate dehydrogenase | NAD+ + IMP + H2O <-> XMP + NADH + H+ | cytosol | - | (EcHS_A2844) or (EcHS_A2659) or (EcHS_A3390) or (EcHS_A0705) | -
UDP-sugar hydrolase/5'-nucleotidase | XMP + H2O -> xanthosine + phosphate | cytosol | - | (EcHS_A4608) or (EcHS_A0557) or (EcHS_A2440) or (EcHS_A2882) or (EcHS_A0719) | -
nonspecific ribonucleoside hydrolase RihC | H2O + xanthosine -> D-ribofuranose + xanthine | cytosol | - | (EcHS_A0032) or (EcHS_A2298) | -
xanthine dehydrogenase | xanthine + H2O + NAD+ <-> NADH + H+ + urate | cytosol | - | (EcHS_A3026) or (EcHS_A3027) or (EcHS_A3028) or (EcHS_A3035) | -
Inosine 5'-monophosphate phosphohydrolase | IMP + H2O -> inosine + phosphate | cytosol | - | (EcHS_A2440) or (EcHS_A4608) or (EcHS_A0557) | -
inosine-uridine preferring nucleoside hydrolase | inosine + H2O -> D-ribofuranose + hypoxanthine | cytosol | - | (EcHS_A0696) or (EcHS_A0032) | -
xanthine dehydrogenase | hypoxanthine + NAD+ + H2O -> xanthine + NADH + H+ | cytosol | - | (EcHS_A3026) or (EcHS_A3028) or (EcHS_A3027) or (EcHS_A3035) | -